1284663.3 (emmamglass/Bacterial_Pathogens_GENRE_Database): Fatty Acid Degradation
Organism: Lactiplantibacillus plantarum ZJ316
5 reactions and 17 genes.
The model file names no subsystems; reactions are grouped by the subsystem or pathway that their identifiers have in BiGG, VMH, KEGG or MetaCyc, so a group may be only a fragment of its pathway.
Identifiers like lpt:zj316_0295 are KEGG genes, often of other species, which seem to stand in for this genome's matching genes.

1. primary_alcohol:NAD+ oxidoreductase (rxn05871_c), EC 1.1.1.1, 1.1.1.71
   1-Alcohol + NAD <-> RCHO + NADH + H+  (cytosol)
   Genes: lpt:zj316_0295 or lpl:lp_3662 or reh:H16_B1699 or lps:LPST_C0068 or lpt:zj316_0522 or wei:EQG49_11970 or lpj:JDM1_2308 or btm:MC28_2655 or lros:LROSL1_0248 or lpj:JDM1_0090 or btro:FJR70_10400 or lpl:lp_1665 or lpj:JDM1_1399

2. Aldehyde:NAD+ oxidoreductase (rxn15053_c), EC 1.2.1.3, 1.2.1.5
   H2O + NAD + RCHO <-> Fatty acid + NADH + 2 H+  (cytosol)
   Genes: bxe:Bxe_A0172

3. Long-chain-fatty-acid:[acyl-carrier-protein] ligase (AMP-forming) (rxn05996_c), EC 6.2.1.20
   Higher fatty acid + ATP + ACP <-> PPi + AMP + H+ + Acyl-[acyl-carrier protein]  (cytosol)
   Genes: sun:SUN_1164

4. Butanoyl-CoA:oxygen 2-oxidoreductase (rxn31412_c), EC 1.3.3.6, 1.3.8.1, 1.3.99.-
   FAD + Butyryl-CoA <-> Crotonyl-CoA + FADH2  (cytosol)
   Genes: fnu:FN1424

5. Probable Enoyl-Coa Hydratase/Isomerase (rxn34630_c), EC 4.2.1.-, 4.2.1.17, 4.2.1.55
   Crotonyl-CoA + H2O <-> (S)-3-Hydroxybutyryl-CoA  (cytosol)
   Genes: dex:HWD60_13890